AGORA2 Acinetobacter radioresistens SK82: Tetrahydrobiopterin metabolism
Organism: Acinetobacter radioresistens SK82
3 reactions and 2 genes.

reaction | equation | compartment | EC | gene rule | PMID
6, 7-Dihydropteridine Reductase | 6,7-dihydrobiopterin + H+ + NADH → NAD+ + 5,6,7,8-tetrahydrobiopterin | cytosol | 1.5.1.34 | ACIRA0001_RS06365 | -
GTP Cyclohydrolase I | GTP + H2O → 7,8-dihydroneopterin 3-triphosphate(4-) + Formate + H+ | cytosol | 3.5.4.16 | 596318.3.366_1.peg | -
NADPH:6, 7-Dihydropteridine Oxidoreductase Ec:1.5.1.34 | 6,7-dihydrobiopterin + H+ + NADPH → NADP+ + 5,6,7,8-tetrahydrobiopterin | cytosol | - | ACIRA0001_RS06365 | -